Propanoate metabolism in Bacillus thuringiensis serovar finitimus YBT 020
Subsystem of AGORA2 Bacillus thuringiensis serovar finitimus YBT 020, a genome-scale metabolic model of Bacillus thuringiensis serovar finitimus YBT 020, version 2.01. It holds 10 reactions and 20 genes.

1. Acetoacetyl Coenzyme A:Acetate Coa-Transferase, EC 6.2.1.16
   Acetoacetate + ATP + Coenzyme A -> Acetoacetyl-CoA + AMP + Diphosphate  (cytosol)
   Genes: (YBT020_RS05115 or YBT020_RS25945 or YBT020_RS25940 or YBT020_RS10395 or YBT020_RS06530 or YBT020_RS18000 or YBT020_RS05740 or YBT020_RS22490 or YBT020_RS25950 or YBT020_RS17010) and YBT020_RS13070

2. methylmalonyl-CoA epimerase, EC 5.1.99.1
   (R)-methylmalonyl-CoA(5-) <-> (S)-methylmalonyl-CoA(5-)  (cytosol)
   Genes: YBT020_RS26000

3. 2-Oxobutanoate formate lyase, EC 2.3.1.54
   2-Oxobutanoate + Coenzyme A -> Formate + Propanoyl-CoA  (cytosol)
   Genes: YBT020_RS03075

4. 2-Methylcitrate Synthase, EC 2.3.3.5
   Water + Oxaloacetate + Propanoyl-CoA -> 2-methylcitrate(3-) + Coenzyme A + proton  (cytosol)
   Genes: YBT020_RS12305

5. 2-methylcitrate dehydratase, EC 4.2.1.79
   2-methylcitrate(3-) -> (Z)-but-2-ene-1,2,3-tricarboxylate + Water  (cytosol)
   Genes: YBT020_RS12310

6. 2-Methylisocitrate Dehydratase, EC 4.2.1.99
   (Z)-but-2-ene-1,2,3-tricarboxylate + Water <-> (2S,3R)-3-hydroxybutane-1,2,3-tricarboxylate  (cytosol)
   Genes: YBT020_RS17940

7. methylisocitrate lyase, EC 4.1.3.30
   (2S,3R)-3-hydroxybutane-1,2,3-tricarboxylate <-> Pyruvate + Succinate  (cytosol)
   Genes: YBT020_RS12315

8. Phosphate acetyltransferase, EC 2.3.1.8
   hydrogenphosphate + Propanoyl-CoA -> Coenzyme A + Propanoyl phosphate  (cytosol)
   Genes: YBT020_RS27215

9. Propionate kinase, EC 2.7.2.1
   ADP + Propanoyl phosphate <-> ATP + Propionate  (cytosol)
   Genes: YBT020_RS23060

10. Acetate Coenzyme A Ligase (ADP-Forming), EC 6.2.1.13
   ATP + Coenzyme A + Propionate -> ADP + hydrogenphosphate + Propanoyl-CoA  (cytosol)
   Genes: YBT020_RS23195 and unknown gene